SRR9274826.asm1 (Gibbons-Lab/2021_microbiome_course_data): Nucleotide Metabolism
Organism: an organism or community that the file does not name
14 reactions and 14 genes.
The model file names no subsystems; reactions are grouped by the subsystem or pathway that their identifiers have in BiGG, VMH, KEGG or MetaCyc, so a group may be only a fragment of its pathway.

- AMP + Inorganic triphosphate <-> ADP + Diphosphate in the cytosol. Adenylate kinase (Inorganic triphosphate) (EC 2.7.4.3), encoded by k141_47_130. MetaNetX MNXR95451.
- AMP + Inorganic triphosphate <-> ADP + Diphosphate in the cytosol. Adenylate kinase (Inorganic triphosphate), encoded by k141_47_130.
- ADPribose + H2O -> AMP + Alpha-D-Ribose 5-phosphate + 2 H+ in the cytosol. ADPribose diphosphatase, encoded by k141_18_118.
- 5-amino-1-(5-phospho-D-ribosyl)imidazole + ATP + Bicarbonate -> 5-amino-1-(5-phospho-D-ribosyl)imidazole-4-carboxylate + ADP + H+ + Phosphate in the cytosol. NCAIR synthetase and NCAIR mutase, encoded by k141_54_87 and k141_54_88.
- L-Aspartate + Carbamoyl phosphate -> N-Carbamoyl-L-aspartate + H+ + Phosphate in the cytosol. Aspartate carbamoyltransferase, encoded by k141_33_19.
- ATP + Pyridoxamine -> ADP + Pyridoxamine 5'-phosphate + H+ in the cytosol. ATP pyridoxal 5'-phosphotransferase, encoded by k141_26_143.
- ATP + Ammonium + UTP -> ADP + CTP + 2 H+ + Phosphate in the cytosol. CTP synthase  NH3 (EC 6.3.4.2), encoded by k141_60_66. Rhea 16597, 16598; KEGG R00571; MetaNetX MNXR96944.
- Cytidine + DGTP <-> CMP + DGDP + H+ in the cytosol. Cytidylate kinase (dCMP,dGTP), no gene assigned.
- (S)-Dihydroorotate + NAD+ -> H+ + NADH + Orotate in the cytosol. Dihydoorotic acid dehydrogenase NAD, encoded by k141_33_23 and k141_33_24.
- ATP + L-Glutamate + TRNA (Glu) -> AMP + L-Glutamyl-tRNA(Glu) + Diphosphate in the cytosol. Glutamyl-tRNA synthetase, encoded by k141_46_118.
- 5-Methylcytosine + H2O + H+ -> Ammonium + Thymine in the cytosol. 5-Methylcytosine aminohydrolase (EC 3.5.4.1), encoded by k141_0_18 or k141_26_42. Rhea 30759, 30760; KEGG R01411; MetaNetX MNXR101425.
- DTTP + NAD+ <-> DTDP + NADP+ + H+ in the cytosol. NAD kinase dTTP, encoded by k141_18_61.
- Phosphate + Xanthosine <-> Alpha-D-Ribose 1-phosphate + Xanthine in the cytosol. Purine-nucleoside phosphorylase (Xanthosine), no gene assigned.
- Cytidine + ITP -> CMP + IDP + H+ in the cytosol. ITP cytidine 5'-phosphotransferase, encoded by k141_24_25.